# Cardiolipin Biosynthesis CL(14:0/i-17:0/18:0/i-22:0) (SMP0203824)

Organism: Homo sapiens
Category: Metabolic

## Summary
Cardiolipin (CL) is an important component of the inner mitochondrial membrane where it constitutes about 20% of the total lipid composition. It is essential for the optimal function of numerous enzymes that are involved in mitochondrial energy metabolism (Wikipedia). Cardiolipin biosynthesis occurs mainly in the mitochondria, but there also exists an alternative synthesis route for CDP-diacylglycerol that takes place in the endoplasmic reticulum. This second route may supplement this pathway. All membrane-localized enzymes are coloured dark green in the image. First, dihydroxyacetone phosphate (or glycerone phosphate) from glycolysis is used by the cytosolic enzyme glycerol-3-phosphate dehydrogenase [NAD(+)] to synthesize sn-glycerol 3-phosphate. Second, the mitochondrial outer membrane enzyme glycerol-3-phosphate acyltransferase esterifies an acyl-group to the sn-1 position of sn-glycerol 3-phosphate to form 1-acyl-sn-glycerol 3-phosphate (lysophosphatidic acid or LPA). Third, the enzyme 1-acyl-sn-glycerol-3-phosphate acyltransferase converts LPA into phosphatidic acid (PA or 1,2-diacyl-sn-glycerol 3-phosphate) by esterifying an acyl-group to the sn-2 position of the glycerol backbone. PA is then transferred to the inner mitochondrial membrane to continue cardiolipin synthesis. Fourth, magnesium-dependent phosphatidate cytidylyltransferase catalyzes the conversion of PA into CDP-diacylglycerol. Fifth, CDP-diacylglycerol--glycerol-3-phosphate 3-phosphatidyltransferase synthesizes phosphatidylglycerophosphate (PGP). Sixth, phosphatidylglycerophosphatase and protein-tyrosine phosphatase dephosphorylates PGP to form phosphatidylglycerol (PG). Last, cardiolipin synthase catalyzes the synthesis of cardiolipin by transferring a phosphatidyl group from a second CDP-diacylglycerol to PG. It requires a divalent metal cation cofactor.

## References
PMID 16678169, PMID 21173190, PMID 22409430, PMID 18238778, PMID 24549054, PMID 7772607, PMID 14702039, PMID 17974005